Lactobacillus plantarum strain S2T10D (Tjmoutinho/Lactobacillus): Drug metabolism - cytochrome P450
Organism: Lactiplantibacillus plantarum
3 reactions and 6 genes.
The model file names no subsystems; reactions are grouped by the subsystem or pathway that their identifiers have in BiGG, VMH, KEGG or MetaCyc, so a group may be only a fragment of its pathway.

1. 4-hydroxy-5-phenyltetrahydro-1,3-oxazin-2-one:NAD+ oxidoreductase, EC 1.1.1.1
   NAD + 4-Hydroxy-5-phenyltetrahydro-1,3-oxazin-2-one <-> NADH + H+ + 5-Phenyl-1,3-oxazinane-2,4-dione  (cytosol)
   Genes: 1590_._478_._peg_._1379 or 1590_._478_._peg_._1380 or 1590_._478_._peg_._2349 or 1590_._478_._peg_._2815 or 1590_._478_._peg_._317 or 1590_._478_._peg_._996

2. alcophosphamide:NAD+ oxidoreductase, EC 1.1.1.1
   NADH + H+ + Aldophosphamide <-> NAD + Alcophosphamide  (cytosol)
   Genes: 1590_._478_._peg_._1379 or 1590_._478_._peg_._1380 or 1590_._478_._peg_._2349 or 1590_._478_._peg_._2815 or 1590_._478_._peg_._317 or 1590_._478_._peg_._996

3. 2-phenyl-1,3-propanediol monocarbamate:NAD+ oxidoreductase, EC 1.1.1.1
   NAD + 2-Phenyl-1,3-propanediol monocarbamate <-> NADH + H+ + 3-Carbamoyl-2-phenylpropionaldehyde  (cytosol)
   Genes: 1590_._478_._peg_._1379 or 1590_._478_._peg_._1380 or 1590_._478_._peg_._2349 or 1590_._478_._peg_._2815 or 1590_._478_._peg_._317 or 1590_._478_._peg_._996